MetaCyc:L-arginine biosynthesis II (acetyl cycle) in an organism or community that the file does not name
Subsystem of Model Exported from COBRA Toolbox (emilpaulitz/PCM), a genome-scale metabolic model of an organism or community that the file does not name. It holds 20 reactions and 12 genes.

- H2O, water + 2 Adenosine 5-triphosphate + Glutamine + Bicarbonate + 3.20553 prot_G00019 + 1.25706 prot_G00924 → 2 Adenosine 5-diphosphate + Orthophosphate + Glutamate + 2 H+, proton + Carbamoyl phosphate in the chloroplast. CBP synthase (EC 6.3.5.5), encoded by ATTaz_0_1G36220 and ATTaz_0_3G36810.
- Adenosine 5-diphosphate + N-Acetyl-L-glutamate 5-phosphate + 0.04492 prot_G00819 → Adenosine 5-triphosphate + H+, proton + N-Acetyl-L-glutamate in the chloroplast. ATP:N-acetyl-L-glutamate 5-phosphotransferase (reversible) (EC 2.7.2.8), encoded by ATTaz_0_3G52920.
- Adenosine 5-triphosphate + Glutamate + Ammonia + 1.55063 prot_G01295 → Adenosine 5-diphosphate + Orthophosphate + Glutamine + H+, proton in the chloroplast. Gln synthetase (EC 6.3.1.2), encoded by ATTaz_0_5G35770.
- [FA0705] CoA 2:0 [Acetyl coenzyme A] + Glutamate + H+, proton + 23.9241 prot_Q84JF4 → N-Acetyl-L-glutamate + CoA in the chloroplast. acetyl-CoA:L-glutamate N-acetyltransferase (EC 2.3.1.1), encoded by At2g22910.
- N-Acetyl-L-glutamate + CoA + 23.9241 prot_Q84JF4 → [FA0705] CoA 2:0 [Acetyl coenzyme A] + Glutamate + H+, proton in the chloroplast. acetyl-CoA:L-glutamate N-acetyltransferase (reversible) (EC 2.3.1.1), encoded by At2g22910.
- [FA0705] CoA 2:0 [Acetyl coenzyme A] + Glutamate + H+, proton + 17.3483 prot_Q9ZUR7 → N-Acetyl-L-glutamate + CoA in the chloroplast. acetyl-CoA:L-glutamate N-acetyltransferase (EC 2.3.1.1), encoded by At2g37500.
- N-Acetyl-L-glutamate + CoA + 17.3483 prot_Q9ZUR7 → [FA0705] CoA 2:0 [Acetyl coenzyme A] + Glutamate + H+, proton in the chloroplast. acetyl-CoA:L-glutamate N-acetyltransferase (reversible) (EC 2.3.1.1), encoded by At2g37500.
- [FA0705] CoA 2:0 [Acetyl coenzyme A] + Glutamate + H+, proton + 24.0011 prot_B5X4Z4 → N-Acetyl-L-glutamate + CoA in the chloroplast. acetyl-CoA:L-glutamate N-acetyltransferase (EC 2.3.1.1), encoded by At4g37670.
- N-Acetyl-L-glutamate + CoA + 24.0011 prot_B5X4Z4 → [FA0705] CoA 2:0 [Acetyl coenzyme A] + Glutamate + H+, proton in the chloroplast. acetyl-CoA:L-glutamate N-acetyltransferase (reversible) (EC 2.3.1.1), encoded by At4g37670.
- Glutamate + H+, proton + N-Acetylornithine + 0.446751 prot_standard → L-Ornithine + N-Acetyl-L-glutamate in the chloroplast. N2-Acetyl-L-ornithine:L-glutamate N-acetyltransferase (EC 2.3.1.35), no gene assigned.
- L-Ornithine + Carbamoyl phosphate + 0.0126741 prot_G00000 → Orthophosphate + L-Citrulline in the chloroplast. Carbamoyl-phosphate:L-ornithine carbamoyltransferase (EC 2.1.3.3), encoded by ATTaz_0_1G66580.
- Orthophosphate + L-Citrulline + 0.105617 prot_G00000 → L-Ornithine + Carbamoyl phosphate in the chloroplast. Carbamoyl-phosphate:L-ornithine carbamoyltransferase (reversible) (EC 2.1.3.3), encoded by ATTaz_0_1G66580.
- Adenosine 5-triphosphate + Aspartate + L-Citrulline + 0.723137 prot_G01126 → Adenosine 5-monophosphate + Diphosphate, Pyrophosphate + N-(L-Arginino)succinate in the chloroplast. L-Citrulline:L-aspartate ligase (AMP-forming) (EC 6.3.4.5), encoded by ATTaz_0_4G31920.
- N-(L-Arginino)succinate + 0.00456731 prot_G01317 → L-Arginine + 2 H+, proton + Fumarate in the chloroplast. 2-(Nomega-L-arginino)succinate arginine-lyase (fumarate-forming) (EC 4.3.2.1), encoded by ATTaz_0_5G19230.
- L-Arginine + 2 H+, proton + Fumarate + 0.00456731 prot_G01317 → N-(L-Arginino)succinate in the chloroplast. 2-(Nomega-L-arginino)succinate arginine-lyase (fumarate-forming) (reversible) (EC 4.3.2.1), encoded by ATTaz_0_5G19230.
- alpha-Ketoglutarate, 2-Oxoglutarate + H+, proton + N-Acetylornithine + 7.26935 prot_G00120 → Glutamate + N-Acetyl-L-glutamate 5-semialdehyde in the chloroplast. N2-Acetyl-L-ornithine:2-oxoglutarate aminotransferase (EC 2.6.1.11), encoded by ATTaz_0_1G71630.
- Glutamate + N-Acetyl-L-glutamate 5-semialdehyde + 7.26935 prot_G00120 → alpha-Ketoglutarate, 2-Oxoglutarate + H+, proton + N-Acetylornithine in the chloroplast. N2-Acetyl-L-ornithine:2-oxoglutarate aminotransferase (reversible) (EC 2.6.1.11), encoded by ATTaz_0_1G71630.
- Adenosine 5-triphosphate + H+, proton + N-Acetyl-L-glutamate + 0.04492 prot_G00819 → Adenosine 5-diphosphate + N-Acetyl-L-glutamate 5-phosphate in the chloroplast. ATP:N-acetyl-L-glutamate 5-phosphotransferase (EC 2.7.2.8), encoded by ATTaz_0_3G52920.
- NADPH + N-Acetyl-L-glutamate 5-phosphate + 6.94393 prot_G00496 → NADP+ + Orthophosphate + H+, proton + N-Acetyl-L-glutamate 5-semialdehyde in the chloroplast. N-acetyl-L-glutamate-5-semialdehyde:NADP+ 5-oxidoreductase (phosphrylating) (reversible) (EC 1.2.1.38), encoded by ATTaz_0_2G19890.
- NADP+ + Orthophosphate + H+, proton + N-Acetyl-L-glutamate 5-semialdehyde + 6.94393 prot_G00496 → NADPH + N-Acetyl-L-glutamate 5-phosphate in the chloroplast. N-acetyl-L-glutamate-5-semialdehyde:NADP+ 5-oxidoreductase (phosphrylating) (EC 1.2.1.38), encoded by ATTaz_0_2G19890.